akk_GCF_000020225.1 (Zhangjyfree/fast-mic-manuscript): L-threonine degradation II
Organism: an organism or community that the file does not name
3 reactions and 2 genes.

1. Acetyl-CoA:glycine C-acetyltransferase (rxn00273_c0), EC 2.3.1.29
   Acetyl-CoA + Glycine <=> CoA + 2-Amino-acetoacetate  (cytosol)
   Genes: NC_010655_1_80

2. Acetyl-CoA:glycine C-acetyltransferase (rxn00274_c0), EC 2.3.1.29
   Acetyl-CoA + Glycine <=> CoA + L-2-Amino-acetoacetate  (cytosol)
   Genes: NC_010655_1_80

3. L-Threonine:NAD+ oxidoreductase (rxn01068_c0), EC 1.1.1.103
   NAD + L-Threonine => H+ + NADH + L-2-Amino-acetoacetate  (cytosol)
   Genes: NC_010655_1_234

Genes: NC_010655_1_80, NC_010655_1_234